Pathway: Chloroalkane and chloroalkene degradation - Rhizobium leguminosarum bv. trifolii WSM1325
KEGG pathway rlg00625
Organism: Rhizobium leguminosarum bv. trifolii WSM1325 (Prokaryotes > Bacteria > Alphaproteobacteria > Rhizobium)
The steps and any description are KEGG's general ones. This genome's genes are matched to them by orthology.
Class: Metabolism > Xenobiotics biodegradation and metabolism

Reactions:
* Formaldehyde => Formate. Formaldehyde + NAD+ + H2O <=> Formate + NADH + H+ (R00604, EC 1.2.1.46). Catalysed by glutathione-independent formaldehyde dehydrogenase: Rleg_6435.
* 1,2-Dichloroethane => 2-Chloroethanol. 1,2-Dichloroethane + H2O <=> 2-Chloroethanol + Hydrochloric acid (R05284, EC 3.8.1.5). Catalysed by haloalkane dehalogenase: Rleg_6597.
* Chloroacetaldehyde => Chloroacetic acid. Chloroacetaldehyde + NAD+ + H2O <=> Chloroacetic acid + NADH + H+ (R05286, EC 1.2.1.3). Catalysed by aldehyde dehydrogenase (NAD+): Rleg_2281, Rleg_5026.
* Chloroacetic acid => Glycolate. Chloroacetic acid + H2O <=> Glycolate + Hydrochloric acid (R05287, EC 3.8.1.2, 3.8.1.3). Catalysed by 2-haloacid dehalogenase: Rleg_5015, Rleg_0706; haloacetate dehalogenase: Rleg_5106.
* trans-1,3-Dichloropropene => trans-3-Chloro-2-propene-1-ol. trans-1,3-Dichloropropene + H2O <=> trans-3-Chloro-2-propene-1-ol + Hydrochloric acid (R05367, EC 3.8.1.5). Catalysed by haloalkane dehalogenase: Rleg_6597.
* trans-3-Chloro-2-propene-1-ol => trans-3-Chloroallyl aldehyde. trans-3-Chloro-2-propene-1-ol + NAD+ <=> trans-3-Chloroallyl aldehyde + NADH + H+ (R05233, EC 1.1.1.1). Catalysed by alcohol dehydrogenase: Rleg_0950, Rleg_2355, Rleg_2891; S-(hydroxymethyl)glutathione dehydrogenase / alcohol dehydrogenase: Rleg_4830.
* trans-3-Chloroallyl aldehyde => trans-3-Chloroacrylic acid. trans-3-Chloroallyl aldehyde + H2O <=> trans-3-Chloroacrylic acid + 2 H+ (R05237, EC 1.2.1.3). Catalysed by aldehyde dehydrogenase (NAD+): Rleg_2281, Rleg_5026.
* cis-1,3-Dichloropropene => cis-3-Chloro-2-propene-1-ol. cis-1,3-Dichloropropene + H2O <=> cis-3-Chloro-2-propene-1-ol + Hydrochloric acid (R05368, EC 3.8.1.5). Catalysed by haloalkane dehalogenase: Rleg_6597.
* cis-3-Chloro-2-propene-1-ol => cis-3-Chloroallyl aldehyde. cis-3-Chloro-2-propene-1-ol + NAD+ <=> cis-3-Chloroallyl aldehyde + NADH + H+ (R05234, EC 1.1.1.1). Catalysed by alcohol dehydrogenase: Rleg_0950, Rleg_2355, Rleg_2891; S-(hydroxymethyl)glutathione dehydrogenase / alcohol dehydrogenase: Rleg_4830.
* cis-3-Chloroallyl aldehyde => cis-3-Chloroacrylic acid. cis-3-Chloroallyl aldehyde + H2O <=> cis-3-Chloroacrylic acid + 2 H+ (R05238, EC 1.2.1.3). Catalysed by aldehyde dehydrogenase (NAD+): Rleg_2281, Rleg_5026.
* Acetylene => Ethylene. Acetylene + Reduced ferredoxin + 2 H+ + ATP + H2O <=> Ethylene + Oxidized ferredoxin + ADP + Orthophosphate (R05496, EC 1.18.6.1). Catalysed by nitrogenase molybdenum-iron protein alpha chain: Rleg_4931; nitrogenase iron protein NifH: Rleg_4930; nitrogenase molybdenum-iron protein beta chain: Rleg_4932.
